Cardiolipin Biosynthesis CL(15:0/18:2(9Z,11Z)/20:0/21:0) (PW223630)

Organism: Homo sapiens
Category: Metabolic

Description:
Cardiolipin (CL) is an important component of the inner mitochondrial membrane where it constitutes about 20% of the total lipid composition. It is essential for the optimal function of numerous enzymes that are involved in mitochondrial energy metabolism (Wikipedia). Cardiolipin biosynthesis occurs mainly in the mitochondria, but there also exists an alternative synthesis route for CDP-diacylglycerol that takes place in the endoplasmic reticulum. This second route may supplement this pathway. All membrane-localized enzymes are coloured dark green in the image. First, dihydroxyacetone phosphate (or glycerone phosphate) from glycolysis is used by the cytosolic enzyme glycerol-3-phosphate dehydrogenase [NAD(+)] to synthesize sn-glycerol 3-phosphate. Second, the mitochondrial outer membrane enzyme glycerol-3-phosphate acyltransferase esterifies an acyl-group to the sn-1 position of sn-glycerol 3-phosphate to form 1-acyl-sn-glycerol 3-phosphate (lysophosphatidic acid or LPA). Third, the enzyme 1-acyl-sn-glycerol-3-phosphate acyltransferase converts LPA into phosphatidic acid (PA or 1,2-diacyl-sn-glycerol 3-phosphate) by esterifying an acyl-group to the sn-2 position of the glycerol backbone. PA is then transferred to the inner mitochondrial membrane to continue cardiolipin synthesis. Fourth, magnesium-dependent phosphatidate cytidylyltransferase catalyzes the conversion of PA into CDP-diacylglycerol. Fifth, CDP-diacylglycerol--glycerol-3-phosphate 3-phosphatidyltransferase synthesizes phosphatidylglycerophosphate (PGP). Sixth, phosphatidylglycerophosphatase and protein-tyrosine phosphatase dephosphorylates PGP to form phosphatidylglycerol (PG). Last, cardiolipin synthase catalyzes the synthesis of cardiolipin by transferring a phosphatidyl group from a second CDP-diacylglycerol to PG. It requires a divalent metal cation cofactor.

Reactions among these elements:
1. Dihydroxyacetone phosphate + NADH => Glycerol 3-phosphate + NAD; catalysed by Glycerol-3-phosphate dehydrogenase [NAD(+)], cytoplasmic (GPD1)
2. CDP-DG(15:0/15:0) + Glycerol 3-phosphate => PGP(15:0/15:0) + Cytidine monophosphate; catalysed by CDP-diacylglycerol--glycerol-3-phosphate 3-phosphatidyltransferase, mitochondrial

Proteins:
Glycerol-3-phosphate dehydrogenase [NAD(+)], cytoplasmic (GPD1, P21695); 1-Acyl-sn-glycerol-3-phosphate acyltransferase epsilon (AGPAT5, Q9NUQ2); Phosphatidate cytidylyltransferase 2 (CDS2, O95674); CDP-diacylglycerol--glycerol-3-phosphate 3-phosphatidyltransferase, mitochondrial (PGS1, Q32NB8); Phosphatidylglycerophosphatase and protein-tyrosine phosphatase 1 (PTPMT1, Q8WUK0); Cardiolipin synthase (CRLS1, Q9UJA2); Glycerol-3-phosphate acyltransferase

Genes in the diagram:
GPAM

Metabolites:
CDP-DG(15:0/15:0); Coenzyme A; Cytidine monophosphate; Cytidine triphosphate; Dihydroxyacetone phosphate; Glycerol 3-phosphate; Hydrogen Ion; LysoPA(15:0/0:0); NAD; NADH; Oleoyl-CoA; PA(15:0/15:0); PG(16:0/16:0); PGP(15:0/15:0); Phosphate; Pyrophosphate; Tetradecanoyl-CoA ; Water

References:
PMID 16678169, PMID 21173190, PMID 22409430, PMID 18238778, PMID 16460752